Metabolic pathways - Stutzerimonas stutzeri A1501 (part 6 of 9)
KEGG pathway psa01100
Organism: Stutzerimonas stutzeri A1501 (Prokaryotes > Bacteria > other Gammaproteobacteria > Stutzerimonas)
Projected from a reference pathway through KEGG orthologs, so not all of it need apply to this organism.

Thiamine salvage pathway, HMP/HET => TMP (module M00899, partly present)
4) 4-Amino-5-hydroxymethyl-2-methylpyrimidine diphosphate + 4-Methyl-5-(2-phosphooxyethyl)thiazole <=> Thiamin monophosphate. 4-Amino-5-hydroxymethyl-2-methylpyrimidine diphosphate + 4-Methyl-5-(2-phosphooxyethyl)thiazole <=> Diphosphate + Thiamin monophosphate (R03223, EC 2.5.1.3). Catalysed by thiamine-phosphate pyrophosphorylase: thiE.

Dimethylsulfoniopropionate (DMSP) degradation, cleavage pathway, DMSP => acetyl-CoA (module M00991, partly present)
1) S,S-Dimethyl-beta-propiothetin <=> Dimethyl sulfide + 3-Hydroxypropanoate. Reaction R13452. No gene is listed for this step.
2) 3-Hydroxypropanoate <=> 3-Oxopropanoate (R13457). Catalysed by 3-hydroxypropionate dehydrogenase: PST_0493.
3) 3-Oxopropanoate <=> Acetyl-CoA. 3-Oxopropanoate + CoA + NAD+ <=> Acetyl-CoA + CO2 + NADH + H+ (R00705, EC 1.2.1.18, 1.2.1.27). Catalysed by malonate-semialdehyde dehydrogenase (acetylating) / methylmalonate-semialdehyde dehydrogenase: mmsA-1 (PST_0494), mmsA-2 (PST_1926). Alternatively: 3-Oxopropanoate + CoA + NADP+ <=> Acetyl-CoA + CO2 + NADPH + H+ (R00706, EC 1.2.1.18). Catalysed by malonate-semialdehyde dehydrogenase (acetylating) / methylmalonate-semialdehyde dehydrogenase: mmsA-1, mmsA-2.

CMP-Pse5Ac7Ac biosynthesis, UDP-GlcNAc => CMP-Pse5Ac7Ac (module M01007, partly present)
1) UDP-N-acetyl-alpha-D-glucosamine <=> UDP-2-acetamido-2,6-dideoxy-beta-L-arabino-hexos-4-ulose. UDP-N-acetyl-alpha-D-glucosamine <=> UDP-2-acetamido-2,6-dideoxy-beta-L-arabino-hexos-4-ulose + H2O (R09697, EC 4.2.1.115). Catalysed by UDP-N-acetylglucosamine 4,6-dehydratase: PST_3840.
2) UDP-2-acetamido-2,6-dideoxy-beta-L-arabino-hexos-4-ulose <=> UDP-4-amino-4,6-dideoxy-N-acetyl-beta-L-altrosamine. Reaction R09825. No gene is listed for this step.
3) UDP-4-amino-4,6-dideoxy-N-acetyl-beta-L-altrosamine <=> UDP-2,4-bis(acetamido)-2,4,6-trideoxy-beta-L-altropyranose. Reaction R09842. No gene is listed for this step.
4) UDP-2,4-bis(acetamido)-2,4,6-trideoxy-beta-L-altropyranose <=> 2,4-Bis(acetamido)-2,4,6-trideoxy-beta-L-altropyranose. UDP-2,4-bis(acetamido)-2,4,6-trideoxy-beta-L-altropyranose + H2O <=> 2,4-Bis(acetamido)-2,4,6-trideoxy-beta-L-altropyranose + UDP (R09834, EC 3.6.1.57). Catalysed by UDP-2,4-diacetamido-2,4,6-trideoxy-beta-L-altropyranose hydrolase: PST_3837.
5) 2,4-Bis(acetamido)-2,4,6-trideoxy-beta-L-altropyranose <=> Pseudaminic acid. Reaction R09841. No gene is listed for this step.
6) Pseudaminic acid <=> CMP-pseudaminic acid. Pseudaminic acid + CTP <=> CMP-pseudaminic acid + Diphosphate (R09843, EC 2.7.7.81). Catalysed by pseudaminic acid cytidylyltransferase: PST_3838.

Methionine degradation (module M00035, partly present)
1) L-Methionine <=> S-Adenosyl-L-methionine. Orthophosphate + Diphosphate + S-Adenosyl-L-methionine <=> ATP + L-Methionine + H2O (R00177, EC 2.5.1.6). Catalysed by S-adenosylmethionine synthetase: metK (PST_3926).
2) S-Adenosyl-L-methionine <=> S-Adenosyl-L-homocysteine. Reaction R04858. No gene is listed for this step.
3) S-Adenosyl-L-homocysteine <=> L-Homocysteine. S-Adenosyl-L-homocysteine + H2O <=> Adenosine + L-Homocysteine (R00192, EC 3.13.2.1). Catalysed by adenosylhomocysteinase: sahH (PST_3935).
4) L-Serine + L-Homocysteine <=> L-Cystathionine. Reaction R01290. No gene is listed for this step.

Polyamine biosynthesis, arginine => agmatine => putrescine => spermidine (module M00133, partly present)
1) L-Arginine <=> Agmatine. L-Arginine <=> Agmatine + CO2 (R00566, EC 4.1.1.19). Catalysed by arginine decarboxylase: PST_2250; arginine decarboxylase: speA (PST_0978).
2) Agmatine <=> Putrescine. Reaction R01157. No gene is listed for this step.
3) New starting compound: S-Adenosyl-L-methionine <=> S-Adenosylmethioninamine. Reaction R00178. No gene is listed for this step.
4) S-Adenosylmethioninamine + Putrescine <=> Spermidine. S-Adenosylmethioninamine + Putrescine <=> 5'-Methylthioadenosine + Spermidine (R01920, EC 2.5.1.16). Catalysed by spermidine synthase: speE (PST_2426).

Acylglycerol degradation (module M00098, partly present)
1) Triacylglycerol <=> 1,2-Diacyl-sn-glycerol. Triacylglycerol + H2O <=> 1,2-Diacyl-sn-glycerol + Fatty acid (R02250, EC 3.1.1.3). Catalysed by triacylglycerol lipase: lipC (PST_2016).
2) 1,2-Diacyl-sn-glycerol <=> 1-Acylglycerol. 1,2-Diacyl-sn-glycerol + H2O <=> 1-Acylglycerol + Fatty acid (R02687, EC 3.1.1.3). Catalysed by triacylglycerol lipase: lipC.
3) 1-Acylglycerol <=> Glycerol. Reaction R01351. No gene is listed for this step.

GDP-DDmanHep biosynthesis, sedoheptulose-7P => GDP-DDmanHep (module M01028, partly present)
1) Sedoheptulose 7-phosphate <=> D-glycero-alpha-D-manno-Heptose 7-phosphate (R09769, EC 5.3.1.28). Catalysed by D-sedoheptulose 7-phosphate isomerase: gmhA.
2) D-glycero-alpha-D-manno-Heptose 7-phosphate <=> D-glycero-alpha-D-manno-Heptose 1,7-bisphosphate. Reaction R09770. No gene is listed for this step.
3) D-glycero-alpha-D-manno-Heptose 1,7-bisphosphate <=> D-glycero-alpha-D-manno-Heptose 1-phosphate. D-glycero-alpha-D-manno-Heptose 1,7-bisphosphate + H2O <=> D-glycero-alpha-D-manno-Heptose 1-phosphate + Orthophosphate (R09771, EC 3.1.3.83). Catalysed by D-glycero-D-manno-heptose 1,7-bisphosphate phosphatase: PST_0008.
4) D-glycero-alpha-D-manno-Heptose 1-phosphate <=> GDP-D-glycero-alpha-D-manno-heptose. Reaction R09772. No gene is listed for this step.

Lutein biosynthesis, plants, lycopene => lutein (module M01040, partly present)
1) Lycopene <=> delta-Carotene. Reaction R06963. No gene is listed for this step.
2) delta-Carotene <=> alpha-Carotene (R06962, EC 5.5.1.19). Catalysed by lycopene beta-cyclase: PST_3874.
3) alpha-Carotene <=> Zeinoxanthin. alpha-Carotene + 2 Reduced ferredoxin + H+ + Oxygen <=> Zeinoxanthin + 2 Oxidized ferredoxin + H2O (R07530, EC 1.14.15.24). Catalysed by beta-carotene 3-hydroxylase: crtZ.
4) Zeinoxanthin <=> Lutein. Reaction R07531. No gene is listed for this step.

Dimethylsulfoniopropionate (DMSP) degradation, demethylation pathway, DMSP => methanethiol (module M00990, partly present)
1) S,S-Dimethyl-beta-propiothetin <=> 3-(Methylthio)propanoate. Reaction R10333. No gene is listed for this step.
2) 3-(Methylthio)propanoate <=> 3-(Methylthio)propanoyl-CoA. ATP + 3-(Methylthio)propanoate + CoA <=> AMP + Diphosphate + 3-(Methylthio)propanoyl-CoA (R10820, EC 6.2.1.44). Catalysed by 3-(methylthio)propionyl---CoA ligase: alkK-2 (PST_1918).
3) 3-(Methylthio)propanoyl-CoA <=> 3-(Methylthio)acryloyl-CoA. 3-(Methylthio)propanoyl-CoA + Acceptor <=> 3-(Methylthio)acryloyl-CoA + Reduced acceptor (R11130, EC 1.3.99.41). Catalysed by 3-(methylsulfanyl)propanoyl-CoA dehydrogenase: PST_0311, PST_3858, PST_3860.
4) 3-(Methylthio)acryloyl-CoA <=> Methanethiol + Acetaldehyde. Reaction R10936. No gene is listed for this step.

Further reactions
(25R)-3alpha,7alpha,12alpha-Trihydroxy-5beta-cholestan-26-oyl-CoA <=> (25S)-3alpha,7alpha,12alpha-Trihydroxy-5beta-cholestan-26-oyl-CoA (R08734, EC 5.1.99.4). Catalysed by alpha-methylacyl-CoA racemase: PST_0611, PST_1919.
(25R)-3alpha,7alpha-Dihydroxy-5beta-cholestanoyl-CoA <=> (25S)-3alpha,7alpha-Dihydroxy-5beta-cholestanoyl-CoA (R08739, EC 5.1.99.4). Catalysed by alpha-methylacyl-CoA racemase: PST_0611, PST_1919.
3-Hydroxypropionyl-CoA <=> Propenoyl-CoA. 3-Hydroxypropionyl-CoA <=> Propenoyl-CoA + H2O (R03045, EC 4.2.1.17). Catalysed by enoyl-CoA hydratase: fadB1x; 3-hydroxyacyl-CoA dehydrogenase / enoyl-CoA hydratase / 3-hydroxybutyryl-CoA epimerase / enoyl-CoA isomerase: faoA.
Propenoyl-CoA <=> Propanoyl-CoA. Propanoyl-CoA + NADP+ <=> Propenoyl-CoA + NADPH + H+ (R00919, EC 1.3.1.-). Catalysed by acrylyl-CoA reductase (NADPH): PST_2239.
(3S)-Citramalyl-CoA <=> Acetyl-CoA + Pyruvate (R00237, EC 4.1.3.25). Catalysed by (S)-citramalyl-CoA lyase: PST_1698.
3-Oxo-OPC8-CoA <=> OPC6-CoA. OPC6-CoA + Acetyl-CoA <=> CoA + 3-Oxo-OPC8-CoA (R07891, EC 2.3.1.16). Catalysed by acetyl-CoA acyltransferase: foaB, PST_2502.
3-Oxo-OPC6-CoA <=> OPC4-CoA. OPC4-CoA + Acetyl-CoA <=> CoA + 3-Oxo-OPC6-CoA (R07895, EC 2.3.1.16). Catalysed by acetyl-CoA acyltransferase: foaB, PST_2502.
3-Oxo-OPC4-CoA <=> (+)-7-Isojasmonic acid CoA. (+)-7-Isojasmonic acid CoA + Acetyl-CoA <=> CoA + 3-Oxo-OPC4-CoA (R07899, EC 2.3.1.16). Catalysed by acetyl-CoA acyltransferase: foaB, PST_2502.
2-Oxoglutarate + Acetyl-CoA <=> (R)-2-Hydroxybutane-1,2,4-tricarboxylate. Acetyl-CoA + H2O + 2-Oxoglutarate <=> (R)-2-Hydroxybutane-1,2,4-tricarboxylate + CoA (R00271, EC 2.3.3.14). Catalysed by homocitrate synthase NifV: nifV (PST_1352).
Acetoacetyl-CoA <=> (R)-3-Hydroxybutanoyl-CoA. (R)-3-Hydroxybutanoyl-CoA + NADP+ <=> Acetoacetyl-CoA + NADPH + H+ (R01977, EC 1.1.1.36). Catalysed by acetoacetyl-CoA reductase: phaB (PST_0685).
(R)-3-Hydroxybutanoyl-CoA <=> Crotonoyl-CoA. (R)-3-Hydroxybutanoyl-CoA <=> Crotonoyl-CoA + H2O (R03027, EC 4.2.1.55). Catalysed by 3-hydroxybutyryl-CoA dehydratase: phaJ1 (PST_2962).
2-Oxoglutarate <=> L-Glutamate. L-Glutamate + NADP+ + H2O <=> 2-Oxoglutarate + Ammonia + NADPH + H+ (R00248, EC 1.4.1.13, 1.4.1.4). Catalysed by glutamate dehydrogenase (NADP+): gdhA (PST_0934); glutamate synthase (NADPH) large chain: gltB (PST_0561); glutamate synthase (NADPH) small chain: gltD (PST_0562).
D-Erythrose 4-phosphate + Glycerone phosphate <=> Sedoheptulose 1,7-bisphosphate. Sedoheptulose 1,7-bisphosphate <=> Glycerone phosphate + D-Erythrose 4-phosphate (R01829, EC 4.1.2.13). Catalysed by fructose-bisphosphate aldolase, class II: fda.
5'-Methylthioadenosine <=> S-Methyl-5-thio-D-ribose 1-phosphate. 5'-Methylthioadenosine + Orthophosphate <=> Adenine + S-Methyl-5-thio-D-ribose 1-phosphate (R01402, EC 2.4.2.28). Catalysed by purine-nucleoside/S-methyl-5'-thioadenosine phosphorylase / adenosine deaminase: PST_3641.
S-Methyl-5-thio-D-ribose 1-phosphate <=> S-Methyl-5-thio-D-ribulose 1-phosphate (R04420, EC 5.3.1.23). Catalysed by methylthioribose-1-phosphate isomerase: PST_2345.
1,2-Dihydroxy-5-(methylthio)pent-1-en-3-one <=> 4-Methylthio-2-oxobutanoic acid. 1,2-Dihydroxy-5-(methylthio)pent-1-en-3-one + Oxygen <=> 4-Methylthio-2-oxobutanoic acid + Formate (R07364, EC 1.13.11.54). Catalysed by 1,2-dihydroxy-3-keto-5-methylthiopentene dioxygenase: PST_2431.
4-Methylthio-2-oxobutanoic acid <=> L-Methionine. 4-Methylthio-2-oxobutanoic acid + L-Glutamate <=> L-Methionine + 2-Oxoglutarate (R07396, EC 2.6.1.57). Catalysed by aromatic-amino-acid transaminase: aspC.
Cobyrinate <=> Cob(II)yrinate a,c diamide. Cobyrinate + 2 L-Glutamine + 2 ATP + 2 H2O <=> Cob(II)yrinate a,c diamide + 2 L-Glutamate + 2 ADP + 2 Orthophosphate (R05815, EC 6.3.5.11). Catalysed by cobyrinic acid a,c-diamide synthase: cobB (PST_1292).
trans-Anhydromevalonate 5-phosphate <=> Isopentenyl phosphate. trans-Anhydromevalonate 5-phosphate <=> Isopentenyl phosphate + CO2 (R12895, EC 4.1.1.126). Catalysed by flavin prenyltransferase: PST_3677.
1,4-Dihydroxy-2-naphthoyl-CoA <=> 1,4-Dihydroxy-2-naphthoate. 1,4-Dihydroxy-2-naphthoyl-CoA + H2O <=> 1,4-Dihydroxy-2-naphthoate + CoA (R07262, EC 3.1.2.28). Catalysed by 1,4-dihydroxy-2-naphthoyl-CoA hydrolase: PST_1897.
L-2-Aminoadipate <=> 2-Oxoadipate. L-2-Aminoadipate + 2-Oxoglutarate <=> 2-Oxoadipate + L-Glutamate (R01939, EC 2.6.1.39). Catalysed by 2-aminoadipate transaminase: PST_2335.
Hydrogenobyrinate <=> Hydrogenobyrinate a,c diamide. Hydrogenobyrinate + 2 L-Glutamine + 2 ATP + 2 H2O <=> Hydrogenobyrinate a,c diamide + 2 Orthophosphate + 2 L-Glutamate + 2 ADP (R05224, EC 6.3.5.9). Catalysed by cobyrinic acid a,c-diamide synthase: cobB.
Hydrogenobyrinate a,c diamide <=> Cob(II)yrinate a,c diamide. Hydrogenobyrinate a,c diamide + Cobalt ion + ATP + H2O <=> Cob(II)yrinate a,c diamide + Orthophosphate + ADP + H+ (R05227, EC 6.6.1.2). Catalysed by cobaltochelatase CobN: cobN (PST_1796).
2-Phosphoglycolate <=> Glycolate. 2-Phosphoglycolate + H2O <=> Glycolate + Orthophosphate (R01334, EC 3.1.3.18). Catalysed by phosphoglycolate phosphatase: gph (PST_0743), PST_2629.
Glycolate + Oxygen <=> Glyoxylate + Hydrogen peroxide (R00475, EC 1.1.3.15). Catalysed by glycolate dehydrogenase FAD-linked subunit: glcD (PST_0431); glycolate dehydrogenase FAD-binding subunit: glcE (PST_0432); glycolate dehydrogenase iron-sulfur subunit: glcF (PST_0433).
Glyoxylate + L-Glutamate <=> 2-Oxoglutarate + Glycine. Glycine + 2-Oxoglutarate <=> Glyoxylate + L-Glutamate (R00372, EC 2.6.1.-). Catalysed by 2-aminoadipate transaminase: PST_2335.
Glyoxylate <=> Glycine. L-Alanine + Glyoxylate <=> Pyruvate + Glycine (R00369, EC 2.6.1.-). Catalysed by 2-aminoadipate transaminase: PST_2335.
Hydroxypyruvate <=> D-Glycerate. D-Glycerate + NADP+ <=> Hydroxypyruvate + NADPH + H+ (R01392, EC 1.1.1.79, 1.1.1.81). Catalysed by glyoxylate/hydroxypyruvate reductase: PST_1590.
1,4-Dihydroxy-2-naphthoate + all-trans-Polyprenyl diphosphate <=> Demethylmenaquinol. all-trans-Polyprenyl diphosphate + 1,4-Dihydroxy-2-naphthoate <=> Demethylmenaquinol + Diphosphate + CO2 (R10757, EC 2.5.1.74). Catalysed by 1,4-dihydroxy-2-naphthoate polyprenyltransferase: PST_3069.
Demethylmenaquinol <=> Menaquinol. Demethylmenaquinol + S-Adenosyl-L-methionine <=> Menaquinol + S-Adenosyl-L-homocysteine (R09736, EC 2.1.1.163). Catalysed by demethylmenaquinone methyltransferase / 2-methoxy-6-polyprenyl-1,4-benzoquinol methylase: ubiE.
D-Xylulose <=> D-Xylulose 5-phosphate. ATP + D-Xylulose <=> ADP + D-Xylulose 5-phosphate (R01639, EC 2.7.1.17). Catalysed by xylulokinase: xylB (PST_2195).
5-Carboxy-2-pentenoyl-CoA <=> (3S)-3-Hydroxyadipyl-CoA. 5-Carboxy-2-pentenoyl-CoA + H2O <=> (3S)-3-Hydroxyadipyl-CoA (R06942, EC 4.2.1.17). Catalysed by enoyl-CoA hydratase: fadB1x; 3-hydroxyacyl-CoA dehydrogenase / enoyl-CoA hydratase / 3-hydroxybutyryl-CoA epimerase / enoyl-CoA isomerase: faoA.
(3S)-3-Hydroxyadipyl-CoA <=> 3-Oxoadipyl-CoA. (3S)-3-Hydroxyadipyl-CoA + NAD+ <=> 3-Oxoadipyl-CoA + NADH + H+ (R06941, EC 1.1.1.157, 1.1.1.35). Catalysed by 3-hydroxybutyryl-CoA dehydrogenase: paaC (PST_0476); 3-hydroxyacyl-CoA dehydrogenase / enoyl-CoA hydratase / 3-hydroxybutyryl-CoA epimerase / enoyl-CoA isomerase: faoA.
3-Oxoadipyl-CoA <=> Succinyl-CoA. Succinyl-CoA + Acetyl-CoA <=> CoA + 3-Oxoadipyl-CoA (R00829, EC 2.3.1.16). Catalysed by acetyl-CoA acyltransferase: foaB, PST_2502.
Coproporphyrin III <=> Fe-coproporphyrin III. Fe-coproporphyrin III + 2 H+ <=> Coproporphyrin III + Fe2+ (R11329, EC 4.99.1.9). Catalysed by protoporphyrin/coproporphyrin ferrochelatase: hemH.
L-Galactose <=> L-Galactono-1,4-lactone. L-Galactose + NAD+ <=> L-Galactono-1,4-lactone + NADH + H+ (R07675, EC 1.1.1.122). Catalysed by D-threo-aldose 1-dehydrogenase: PST_2004.
Oxaloacetate <=> L-Aspartate. L-Aspartate + 2-Oxoglutarate <=> Oxaloacetate + L-Glutamate (R00355, EC 2.6.1.1). Catalysed by aspartate aminotransferase: phhC.
Pyruvate <=> L-Alanine. L-Alanine + 2-Oxoglutarate <=> Pyruvate + L-Glutamate (R00258, EC 2.6.1.2). Catalysed by alanine-synthesizing transaminase: PST_2537.
Anthraniloyl-CoA <=> 2-Methylquinolin-4-ol. Anthraniloyl-CoA + 2 Malonyl-CoA <=> 2-Methylquinolin-4-ol + 3 CO2 + 3 CoA (R12049, EC 2.3.1.-). Catalysed by acyl carrier protein: acpP (PST_2621), PST_2875.
Indoleglycerol phosphate <=> Indole. Indoleglycerol phosphate <=> Indole + D-Glyceraldehyde 3-phosphate (R02340, EC 4.2.1.20). Catalysed by tryptophan synthase alpha chain: trpA; tryptophan synthase beta chain: PST_1743, PST_2895.
Nitrogen <=> Ammonia. 16 ATP + Nitrogen + 8 Reduced ferredoxin + 8 H+ + 16 H2O <=> 16 Orthophosphate + 16 ADP + 8 Oxidized ferredoxin + 2 Ammonia + Hydrogen (R05185, EC 1.18.6.1). Catalysed by nitrogenase molybdenum-iron protein alpha chain: nifD (PST_1327); nitrogenase iron protein NifH: nifH (PST_1326); nitrogenase molybdenum-iron protein beta chain: nifK (PST_1328).
Acetate <=> Acetyl-CoA. ATP + Acetate + CoA <=> AMP + Diphosphate + Acetyl-CoA (R00235, EC 6.2.1.1). Catalysed by acetyl-CoA synthetase: acsA (PST_1723).
L-Gulonate <=> L-Gulono-1,4-lactone. L-Gulono-1,4-lactone + H2O <=> L-Gulonate (R02933, EC 3.1.1.17). Catalysed by gluconolactonase: gnl (PST_1621).
5,10-Methylenetetrahydrofolate <=> 5-Methyltetrahydrofolate. 5-Methyltetrahydrofolate + NAD+ <=> 5,10-Methylenetetrahydrofolate + NADH + H+ (R07168, EC 1.5.1.54). Catalysed by methylenetetrahydrofolate reductase (NADH): metF (PST_3936).
D-Glyceraldehyde 3-phosphate <=> 3-Phospho-D-glycerate. D-Glyceraldehyde 3-phosphate + NADP+ + H2O <=> 3-Phospho-D-glycerate + NADPH + H+ (R01058, EC 1.2.1.9). Catalysed by glyceraldehyde-3-phosphate dehydrogenase (NADP+): PST_3494.
Thiamin monophosphate <=> Thiamine. Thiamin monophosphate + H2O <=> Thiamine + Orthophosphate (R02135, EC 3.1.3.100). Catalysed by ribosome biogenesis GTPase / thiamine phosphate phosphatase: PST_3795.
L-Threonine <=> 2-Oxobutanoate. L-Threonine <=> 2-Oxobutanoate + Ammonia (R00996, EC 4.3.1.19). Catalysed by threonine dehydratase: ilvA-2 (PST_0405), PST_3744.
7,8-Dihydroneopterin 3'-triphosphate <=> 6-Pyruvoyltetrahydropterin. 7,8-Dihydroneopterin 3'-triphosphate <=> 6-Pyruvoyltetrahydropterin + Triphosphate (R04286, EC 4.2.3.12). Catalysed by 6-pyruvoyltetrahydropterin/6-carboxytetrahydropterin synthase: PST_2317.
Ammonia <=> L-Glutamine. ATP + L-Glutamate + Ammonia <=> ADP + Orthophosphate + L-Glutamine (R00253, EC 6.3.1.2). Catalysed by glutamine synthetase: PST_0063, PST_0065, glnA (PST_0353), PST_1993.
Propanoyl-CoA <=> Propenoyl-CoA. Electron-transferring flavoprotein + Propanoyl-CoA <=> Reduced electron-transferring flavoprotein + Propenoyl-CoA (R04432, EC 1.3.8.1). Catalysed by butyryl-CoA dehydrogenase: PST_1917.
Acetoacetate <=> (R)-3-Hydroxybutanoate. (R)-3-Hydroxybutanoate + NAD+ <=> Acetoacetate + NADH + H+ (R01361, EC 1.1.1.30). Catalysed by 3-hydroxybutyrate dehydrogenase: PST_0861, PST_2001.
4'-Dephosphorylated 1-PEtN-KDO-lipid A <=> H. pylori KDO-lipid A. 4'-Dephosphorylated 1-PEtN-KDO-lipid A + H2O <=> H. pylori KDO-lipid A + (R)-3-(Tetradecanoyloxy)hexadecanoic acid (R12204, EC 3.1.1.-). Catalysed by lipid A 3-O-deacylase: PST_1498.
N2-Succinyl-L-ornithine <=> N-Succinyl-L-glutamate 5-semialdehyde. N2-Succinyl-L-ornithine + 2-Oxoglutarate <=> N-Succinyl-L-glutamate 5-semialdehyde + L-Glutamate (R04217, EC 2.6.1.81). Catalysed by succinylornithine aminotransferase: argD (PST_1649).
N-Succinyl-L-glutamate <=> L-Glutamate. N-Succinyl-L-glutamate + H2O <=> L-Glutamate + Succinate (R00411, EC 3.5.1.96). Catalysed by succinylglutamate desuccinylase: astE (PST_1651).
L-Serine <=> Pyruvate. L-Serine <=> Pyruvate + Ammonia (R00220, EC 4.3.1.17, 4.3.1.19). Catalysed by L-serine dehydratase: sda-2 (PST_3559); threonine dehydratase: ilvA-2, PST_3744.
8-Amino-7-(carboxyamino)nonanoate <=> Dethiobiotin. 8-Amino-7-(carboxyamino)nonanoate + ATP <=> Dethiobiotin + ADP + Orthophosphate (R12934, EC 6.3.3.3). Catalysed by dethiobiotin synthetase: bioD.
CDP-4-dehydro-6-deoxy-D-glucose <=> CDP-4-dehydro-3,6-dideoxy-D-glucose. CDP-4-dehydro-3,6-dideoxy-D-glucose + NAD+ + H2O <=> CDP-4-dehydro-6-deoxy-D-glucose + NADH + H+ (R03391, EC 1.17.1.1). Catalysed by CDP-4-dehydro-6-deoxyglucose reductase, E3: PST_0545, PST_1149.
CDP-4-dehydro-6-deoxy-D-glucose <=> CDP-4-dehydro-3,6-dideoxy-D-glucose. CDP-4-dehydro-3,6-dideoxy-D-glucose + NADP+ + H2O <=> CDP-4-dehydro-6-deoxy-D-glucose + NADPH + H+ (R03392, EC 1.17.1.1). Catalysed by CDP-4-dehydro-6-deoxyglucose reductase, E3: PST_0545, PST_1149.
L-Histidine <=> Hercynine. L-Histidine + 3 S-Adenosyl-L-methionine + H+ <=> Hercynine + 3 S-Adenosyl-L-homocysteine (R01169, EC 2.1.1.44). Catalysed by L-histidine Nalpha-methyltransferase: PST_1443.
1D-myo-Inositol 3-phosphate <=> myo-Inositol. 1D-myo-Inositol 3-phosphate + H2O <=> myo-Inositol + Orthophosphate (R01187, EC 3.1.3.25). Catalysed by myo-inositol-1(or 4)-monophosphatase: PST_1593, PST_3046.
N-Acetylputrescine <=> N4-Acetylaminobutanal. N-Acetylputrescine + H2O + Oxygen <=> N4-Acetylaminobutanal + Ammonia + Hydrogen peroxide (R04025, EC 1.4.3.4). Catalysed by monoamine oxidase: PST_1610.
gamma-L-Glutamylputrescine <=> gamma-Glutamyl-gamma-aminobutyraldehyde. gamma-L-Glutamylputrescine + H2O + Oxygen <=> gamma-Glutamyl-gamma-aminobutyraldehyde + Ammonia + Hydrogen peroxide (R07415, EC 1.4.3.-). Catalysed by gamma-glutamylputrescine oxidase: PST_0481, PST_2371.
(S)-Malate <=> Pyruvate + CO2. (S)-Malate + NADP+ <=> Pyruvate + CO2 + NADPH + H+ (R00216, EC 1.1.1.40). Catalysed by malate dehydrogenase (oxaloacetate-decarboxylating)(NADP+): maeB (PST_0550).
sn-Glycerol 3-phosphate <=> 1-Acyl-sn-glycerol 3-phosphate. sn-Glycerol 3-phosphate + Acyl-CoA <=> 1-Acyl-sn-glycerol 3-phosphate + CoA (R00851, EC 2.3.1.15). Catalysed by glycerol-3-phosphate O-acyltransferase: plsB (PST_2703).
1-Acyl-sn-glycerol 3-phosphate <=> Phosphatidate. Phosphatidate + CoA <=> 1-Acyl-sn-glycerol 3-phosphate + Acyl-CoA (R02241, EC 2.3.1.51). Catalysed by 1-acyl-sn-glycerol-3-phosphate acyltransferase: PST_0007.
(S)-1-Pyrroline-5-carboxylate <=> L-Proline. L-Proline + NAD+ <=> (S)-1-Pyrroline-5-carboxylate + NADH + H+ (R01248, EC 1.5.1.2). Catalysed by pyrroline-5-carboxylate reductase: proC.
Canthaxanthin <=> Phoenicoxanthin. Canthaxanthin + 2 Reduced ferredoxin + H+ + Oxygen <=> Phoenicoxanthin + 2 Oxidized ferredoxin + H2O (R07568, EC 1.14.15.24). Catalysed by beta-carotene 3-hydroxylase: crtZ.
Phoenicoxanthin <=> Astaxanthin. Phoenicoxanthin + 2 Reduced ferredoxin + H+ + Oxygen <=> Astaxanthin + 2 Oxidized ferredoxin + H2O (R07572, EC 1.14.15.24). Catalysed by beta-carotene 3-hydroxylase: crtZ.
Prephenate <=> 3-(4-Hydroxyphenyl)pyruvate. Prephenate + NAD+ <=> 3-(4-Hydroxyphenyl)pyruvate + CO2 + NADH + H+ (R01728, EC 1.3.1.12). Catalysed by cyclohexadieny/prephenate dehydrogenase / 3-phosphoshikimate 1-carboxyvinyltransferase: PST_2339.
4-Aminobutanoate <=> Succinate semialdehyde. 4-Aminobutanoate + 2-Oxoglutarate <=> Succinate semialdehyde + L-Glutamate (R01648, EC 2.6.1.19). Catalysed by 5-aminovalerate/4-aminobutyrate aminotransferase: gabT.
Succinate semialdehyde <=> Succinate. Succinate semialdehyde + NAD+ + H2O <=> Succinate + NADH + H+ (R00713, EC 1.2.1.16). Catalysed by succinate-semialdehyde dehydrogenase / glutarate-semialdehyde dehydrogenase: gabD-2, gabD-1.
Succinate semialdehyde <=> Succinate. Succinate semialdehyde + NADP+ + H2O <=> Succinate + NADPH + H+ (R00714, EC 1.2.1.16, 1.2.1.79). Catalysed by succinate-semialdehyde dehydrogenase / glutarate-semialdehyde dehydrogenase: gabD-2, gabD-1.
Siroheme <=> 12,18-Didecarboxysiroheme. Siroheme <=> 12,18-Didecarboxysiroheme + 2 CO2 (R12000, EC 4.1.1.111). Catalysed by siroheme decarboxylase: nirH (PST_3523), nirG (PST_3524), nirL (PST_3525), nirD (PST_3526).
L-Arogenate <=> L-Phenylalanine. L-Arogenate <=> L-Phenylalanine + H2O + CO2 (R00691, EC 4.2.1.51). Catalysed by chorismate mutase / prephenate dehydratase: pheA.
L-Ornithine <=> Putrescine. L-Ornithine <=> Putrescine + CO2 (R00670, EC 4.1.1.17). Catalysed by ornithine decarboxylase: PST_0994.
Nitrite <=> Ammonia. Ammonia + 3 NADP+ + 2 H2O <=> Nitrite + 3 NADPH + 3 H+ (R00789, EC 1.7.1.4). Catalysed by nitrite reductase [NAD(P)H] small subunit: PST_2410; nitrite reductase [NAD(P)H] large subunit: PST_2409.
Thiosulfate <=> Tetrathionate. 2 Thiosulfate + 2 Ferricytochrome c <=> Tetrathionate + 2 Ferrocytochrome c (R00029, EC 1.8.2.2). Catalysed by thiosulfate dehydrogenase: PST_2843.
Hexadecanoic acid <=> Palmitoyl-CoA. ATP + Hexadecanoic acid + CoA <=> AMP + Palmitoyl-CoA + Diphosphate (R01280, EC 6.2.1.3). Catalysed by long-chain-fatty-acid---CoA ligase: PST_0106, PST_0910, fadD1 (PST_2960), PST_2961.
D-Ribose 5-phosphate <=> 5-Phospho-alpha-D-ribose 1-diphosphate. ATP + D-Ribose 5-phosphate <=> AMP + 5-Phospho-alpha-D-ribose 1-diphosphate (R01049, EC 2.7.6.1). Catalysed by ribose-phosphate pyrophosphokinase: PST_0859, PST_2116, prsA (PST_3189).
2-Oxoadipate <=> Glutaryl-CoA. 2-Oxoadipate + CoA + NAD+ <=> Glutaryl-CoA + CO2 + NADH + H+ (R01933, EC 1.2.1.-). Catalysed by dihydrolipoyl dehydrogenase: lpdG; 2-oxoglutarate dehydrogenase E2 component (dihydrolipoamide succinyltransferase): sucB.
3-Dehydroshikimate <=> 3,4-Dihydroxybenzoate. 3-Dehydroshikimate <=> 3,4-Dihydroxybenzoate + H2O (R01627, EC 4.2.1.118). Catalysed by 3-dehydroshikimate dehydratase: PST_0200.
Malonyl-[acyl-carrier protein] + Hexadecanoyl-[acp] <=> 3-Oxostearoyl-[acp]. Hexadecanoyl-[acp] + Malonyl-[acyl-carrier protein] <=> 3-Oxostearoyl-[acp] + Acyl-carrier protein + CO2 (R07762, EC 2.3.1.179, 2.3.1.41). Catalysed by 3-oxoacyl-[acyl-carrier-protein] synthase I: fabB; 3-oxoacyl-[acyl-carrier-protein] synthase II: fabF.
3-Oxostearoyl-[acp] <=> (3R)-3-Hydroxyoctadecanoyl-[acyl-carrier protein]. 3-Oxostearoyl-[acp] + NADPH + H+ <=> (3R)-3-Hydroxyoctadecanoyl-[acyl-carrier protein] + NADP+ (R07763, EC 1.1.1.100). Catalysed by 3-oxoacyl-[acyl-carrier protein] reductase: PST_2000, PST_2622, PST_3149.
(3R)-3-Hydroxyoctadecanoyl-[acyl-carrier protein] <=> (2E)-Octadecenoyl-[acp]. (3R)-3-Hydroxyoctadecanoyl-[acyl-carrier protein] <=> (2E)-Octadecenoyl-[acp] + H2O (R07764, EC 2.3.1.-, 4.2.1.-). Catalysed by 3-hydroxyacyl-[acyl-carrier-protein] dehydratase: fabZ.
(2E)-Octadecenoyl-[acp] <=> Octadecanoyl-[acyl-carrier protein]. (2E)-Octadecenoyl-[acp] + NADH + H+ <=> Octadecanoyl-[acyl-carrier protein] + NAD+ (R07765, EC 1.3.1.9). Catalysed by enoyl-[acyl-carrier protein] reductase I: PST_0688, PST_2262.
Retinol <=> Retinal. Retinol + NAD+ <=> Retinal + NADH + H+ (R02124, EC 1.1.1.1). Catalysed by S-(hydroxymethyl)glutathione dehydrogenase / alcohol dehydrogenase: adhC (PST_1563); alcohol dehydrogenase, propanol-preferring: adhA (PST_4153).
Links beta-Carotene and Zeaxanthin. beta-Carotene + 4 Reduced ferredoxin + 2 H+ + 2 Oxygen <=> Zeaxanthin + 4 Oxidized ferredoxin + 2 H2O (R09747, EC 1.14.15.24). Catalysed by beta-carotene 3-hydroxylase: crtZ.
CoA <=> Acyl-carrier protein. CoA + Apo-[acyl-carrier protein] <=> Adenosine 3',5'-bisphosphate + Acyl-carrier protein (R01625, EC 2.7.8.7). Catalysed by enterobactin synthetase component D / holo-[acyl-carrier protein] synthase: PST_2504.
Acyl-carrier protein <=> Pantetheine 4'-phosphate. Acyl-carrier protein + H2O <=> Pantetheine 4'-phosphate + Apo-[acyl-carrier protein] (R01623, EC 3.1.4.14). Catalysed by acyl carrier protein phosphodiesterase: PST_1140.
Pantetheine 4'-phosphate <=> Dephospho-CoA. Dephospho-CoA + H2O <=> Pantetheine 4'-phosphate + AMP (R03036, EC 3.6.1.9). Catalysed by nucleoside triphosphate diphosphatase: PST_2668.
Acetoacetyl-CoA <=> Acetoacetate. Succinyl-CoA + Acetoacetate <=> Succinate + Acetoacetyl-CoA (R00410, EC 2.8.3.5). Catalysed by 3-oxoacid CoA-transferase subunit A: PST_3218; 3-oxoacid CoA-transferase subunit B: PST_3219.
Acetoacetyl-CoA <=> (S)-3-Hydroxybutanoyl-CoA. (S)-3-Hydroxybutanoyl-CoA + NADP+ <=> Acetoacetyl-CoA + NADPH + H+ (R01976, EC 1.1.1.157). Catalysed by 3-hydroxybutyryl-CoA dehydrogenase: paaC.
(S)-3-Hydroxybutanoyl-CoA <=> (R)-3-Hydroxybutanoyl-CoA (R03276, EC 5.1.2.3). Catalysed by 3-hydroxyacyl-CoA dehydrogenase / enoyl-CoA hydratase / 3-hydroxybutyryl-CoA epimerase / enoyl-CoA isomerase: faoA.
(R)-3-Hydroxybutanoyl-CoA <=> Poly-beta-hydroxybutyrate. n (R)-3-Hydroxybutanoyl-CoA <=> Poly-beta-hydroxybutyrate + n CoA (R04254, EC 2.3.1.304). Catalysed by poly[(R)-3-hydroxyalkanoate] polymerase subunit PhaC: phaC (PST_0683).
3-Oxopropanoate <=> beta-Alanine. L-Alanine + 3-Oxopropanoate <=> Pyruvate + beta-Alanine (R00907, EC 2.6.1.18). Catalysed by beta-alanine--pyruvate transaminase: PST_0045.
Propanoyl-CoA <=> Propanoyl phosphate. Propanoyl-CoA + Orthophosphate <=> Propanoyl phosphate + CoA (R00921, EC 2.3.1.8). Catalysed by phosphate acetyltransferase: PST_0690; phosphate acetyltransferase: pta.
Propanoyl-CoA <=> 2-Methylacetoacetyl-CoA. Propanoyl-CoA + Acetyl-CoA <=> CoA + 2-Methylacetoacetyl-CoA (R00927, EC 2.3.1.16). Catalysed by acetyl-CoA acyltransferase: foaB, PST_2502.
